Purine and Pyrimidine Biosynthesis in an organism or community that the file does not name
Subsystem of Skeletal Muscle ['T1(81429)'] (ACabbia/tissueModels-distance), a genome-scale metabolic model of an organism or community that the file does not name. It holds 10 reactions and 12 genes.
The model file names no subsystems; reactions are grouped by the subsystem or pathway that their identifiers have in BiGG, VMH, KEGG or MetaCyc, so a group may be only a fragment of its pathway.

1. phosphoribosylaminoimidazolecarboxamide formyltransferase, EC 2.1.2.3
   10-formyltetrahydrofolate(2-) + 5-amino-1-(5-phospho-D-ribosyl)imidazole-4-carboxamide(2-) <=> 5-formamido-1-(5-phospho-D-ribosyl)imidazole-4-carboxamide(2-) + (6S)-5,6,7,8-tetrahydrofolate(2-)  (cytoplasm)
   Genes: HGNC:794

2. IMP cyclohydrolase, EC 2.1.2.3, 3.5.4.10
   H2O + IMP(2-) <=> 5-formamido-1-(5-phospho-D-ribosyl)imidazole-4-carboxamide(2-)  (cytoplasm)
   Genes: HGNC:794

3. phosphoribosylglycinamide formyltransferase, EC 2.1.2.2
   10-formyltetrahydrofolate(2-) + N(1)-(5-phospho-D-ribosyl)glycinamide(1-) <=> N(2)-formyl-N(1)-(5-phospho-D-ribosyl)glycinamide(2-) + H+ + (6S)-5,6,7,8-tetrahydrofolate(2-)  (cytoplasm)
   Genes: HGNC:4163

4. phosphoribosylformylglycinamidine synthase, EC 6.3.5.3
   ATP(4-) + N(2)-formyl-N(1)-(5-phospho-D-ribosyl)glycinamide(2-) + L-glutamine + H2O => ADP(3-) + 2-formamido-N(1)-(5-O-phosphonato-D-ribosyl)acetamidine + L-glutamate(1-) + H+ + phosphate  (cytoplasm)
   Genes: HGNC:8863

5. phosphoribosylglycinamide synthase, EC 6.3.4.13
   ATP(4-) + glycine + 5-phospho-beta-D-ribosylaminium(1-) <=> ADP(3-) + N(1)-(5-phospho-D-ribosyl)glycinamide(1-) + H+ + phosphate  (cytoplasm)
   Genes: HGNC:4163

6. CTP synthase (glutamine), EC 6.3.4.2
   ATP(4-) + L-glutamine + H2O + UTP(4-) => ADP(3-) + CTP(4-) + L-glutamate(1-) + 2 H+ + phosphate  (cytoplasm)
   Genes: HGNC:2519 or HGNC:2520

7. glutamine phosphoribosyldiphosphate amidotransferase, EC 2.4.2.14
   L-glutamine + H2O + 5-O-phosphonato-alpha-D-ribofuranosyl diphosphate(5-) => L-glutamate(1-) + diphosphate(3-) + 5-phospho-beta-D-ribosylaminium(1-)  (cytoplasm)
   Genes: HGNC:9238

8. GMP reductase, EC 1.7.1.7
   GMP(2-) + 2 H+ + NADPH(4-) => IMP(2-) + NADP(3-) + ammonium  (cytoplasm)
   Genes: HGNC:4376 or HGNC:4377 or HGNC:4377 or HGNC:4377

9. adenylosuccinate synthase, EC 6.3.4.4
   L-aspartate(1-) + GTP(4-) + IMP(2-) => N(6)-(1,2-dicarboxylatoethyl)-AMP(4-) + GDP(3-) + 2 H+ + phosphate  (cytoplasm)
   Genes: HGNC:20093 or HGNC:292

10. IMP dehydrogenase, EC 1.1.1.205
   H2O + IMP(2-) + NAD(1-) => H+ + NADH(2-) + 5'-xanthylate(2-)  (cytoplasm)
   Genes: HGNC:6052 or HGNC:6053